One subsystem of bin18.mdl (vicru93/Community-scale-metabolic-modelling-in-AD), a genome-scale metabolic model of an organism or community that the file does not name: 4 reactions and 6 genes.
The model file names no subsystems; reactions are grouped by the subsystem or pathway that their identifiers have in BiGG, VMH, KEGG or MetaCyc, so a group may be only a fragment of its pathway.

1. ATP:D-ribulose 5-phosphotransferase, EC 2.7.1.16, 2.7.1.47
   ATP + D-Ribulose => ADP + H+ + D-Ribulose5-phosphate  (cytosol)
   Genes: bin18.fa_assembly.RAST.CDS.112 and bin18.fa_assembly.RAST.CDS.112_mRNA

2. L-Arabinose aldose-ketose-isomerase, EC 5.3.1.4
   L-Arabinose <=> L-Ribulose  (cytosol)
   Genes: bin18.fa_assembly.RAST.CDS.110 and bin18.fa_assembly.RAST.CDS.110_mRNA

3. ATP:L-ribulose 5-phosphotransferase, EC 2.7.1.16
   ATP + L-Ribulose => ADP + H+ + L-ribulose-5-phosphate  (cytosol)
   Genes: bin18.fa_assembly.RAST.CDS.112 and bin18.fa_assembly.RAST.CDS.112_mRNA

4. L-ribulose-5-phosphate 4-epimerase, EC 5.1.3.4
   L-ribulose-5-phosphate <=> D-Xylulose5-phosphate  (cytosol)
   Genes: bin18.fa_assembly.RAST.CDS.111 and bin18.fa_assembly.RAST.CDS.111_mRNA

Genes: bin18.fa_assembly.RAST.CDS.111, bin18.fa_assembly.RAST.CDS.111_mRNA, bin18.fa_assembly.RAST.CDS.112, bin18.fa_assembly.RAST.CDS.112_mRNA, bin18.fa_assembly.RAST.CDS.110, bin18.fa_assembly.RAST.CDS.110_mRNA

Subsystem: Pentose and glucuronate interconversions